One subsystem of AGORA2 Staphylococcus aureus 08BA02176, a genome-scale metabolic model of Staphylococcus aureus 08BA02176, version 2.01: 6 reactions and 3 genes.

- L-3-Cyanoalanine + L-glutamate + H+ <-> gamma-Glutamyl-beta-cyanoalanine + H2O in the cytosol. (5-Glutamyl)-peptide:amino-acid 5-glutamyltransferase (EC 2.3.2.2), encoded by C248_RS00935. MetaNetX MNXR74185.
- L-3-Cyanoalanine + L-glutamate + 2 H+ -> gamma-Glutamyl-3-aminopropiononitrile + CO2 + H2O in the cytosol. (5-Glutamyl)-peptide:amino-acid 5-glutamyltransferase (EC 2.3.2.2), encoded by C248_RS00935. MetaNetX MNXR79647.
- L-cysteinylglycine + H2O -> L-cysteine + Glycine in the cytosol. Alanyl Aminopeptidase (Cys-Gly) (EC 3.4.11.1, 3.4.11.2, 3.4.11.23, 3.4.13.-, 3.4.13.18), encoded by C248_RS04655 or C248_RS07850. Rhea 28786; KEGG R00899; MetaNetX MNXR95828.
- ATP + L-cysteine + L-glutamate -> ADP + gamma-L-Glutamyl-L-cysteine + H+ + phosphate in the cytosol. Gamma-Glutamylcysteine Synthetase (EC 6.3.2.2), no gene assigned. Rhea 13288; KEGG R00894; MetaNetX MNXR100074.
- ATP + gamma-L-Glutamyl-L-cysteine + Glycine -> ADP + Reduced glutathione + H+ + phosphate in the cytosol. Glutathione Synthetase (EC 6.3.2.3), no gene assigned. Rhea 13560; KEGG R00497; MetaNetX MNXR100450.
- L-cysteinylglycine + L-glutamate -> Reduced glutathione + H2O in the cytosol. Gamma-glutamyltransferase (EC 2.3.2.2), encoded by C248_RS00935. MetaNetX MNXR31648.

Genes: C248_RS00935, C248_RS04655, C248_RS07850

Subsystem: Glutathione metabolism